Path2Models BMID000000141209: Valine, leucine and isoleucine degradation
Organism: Streptococcus gallolyticus (strain ATCC BAA-2069)
11 reactions and 7 genes.
The model assigns no subsystems; reactions are grouped by the KEGG pathway of their KEGG reaction, so a group may be only a fragment of its pathway. Arrows are two-way because the pipeline did not curate directions.

1. acetyl-CoA:acetoacetyl-CoA C-acetyltransferase (thioester-hydrolysing, carboxymethyl-forming), EC 2.3.3.10, 4.1.3.5
   H(+) + CoA + (3S)-3-hydroxy-3-methylglutaryl-CoA(5-) ⇌ acetoacetyl-CoA(4-) + H2O + acetyl-CoA(4-)  (intracellular)
   Genes: SGGBAA2069_c12500

2. L-Isoleucine:oxygen oxidoreductase (deaminating), EC 1.4.3.2
   H2O + L-isoleucine zwitterion + dioxygen ⇌ NH4(+) + hydrogen peroxide + (S)-3-methyl-2-oxovalerate  (intracellular)
   Genes: SGGBAA2069_c09540

3. L-Isoleucine:2-oxoglutarate aminotransferase, EC 2.6.1.42, 2.6.1.67
   2-oxoglutarate + L-isoleucine zwitterion ⇌ (S)-3-methyl-2-oxovalerate + L-glutamate  (intracellular)
   Genes: SGGBAA2069_c09540

4. R07603, EC 1.2.4.4
   2 H(+) + (S)-3-methyl-2-oxovalerate + Thiamine diphosphate ⇌ CO(2) + 2-Methyl-1-hydroxybutyl-TPP  (intracellular)
   Genes: SGGBAA2069_c08490

5. R07604, EC 1.2.4.4
   H(+) + [Dihydrolipoyllysine-residue (2-methylpropanoyl)transferase] S-(2-methylbutanoyl)dihydrolipoyllysine + Thiamine diphosphate ⇌ 2-Methyl-1-hydroxybutyl-TPP + Enzyme N6-(lipoyl)lysine  (intracellular)
   Genes: SGGBAA2069_c08490

6. enzyme N6-(dihydrolipoyl)lysine:NAD+ oxidoreductase, EC 1.8.1.4
   H(+) + NADH(2-) + Enzyme N6-(lipoyl)lysine ⇌ dihydrolipoylprotein + NAD(+)  (intracellular)
   Genes: SGGBAA2069_c08490 or SGGBAA2069_c08460 or SGGBAA2069_c08470 or SGGBAA2069_c08480

7. (S)-2-methylbutanoyl-CoA:enzyme N6-(dihydrolipoyl)lysine S-(2-methylbutanoyl)transferase, EC 2.3.1.168
   dihydrolipoylprotein + 2-methylbutanoyl-CoA ⇌ CoA + [Dihydrolipoyllysine-residue (2-methylpropanoyl)transferase] S-(2-methylbutanoyl)dihydrolipoyllysine  (intracellular)
   Genes: SGGBAA2069_c08490

8. L-leucine:NAD+ oxidoreductase (deaminating), EC 1.4.1.9
   H(+) + NADH(2-) + NH4(+) + 4-methyl-2-oxopentanoate ⇌ L-leucine zwitterion + H2O + NAD(+)  (intracellular)
   Genes: SGGBAA2069_c09540

9. L-Leucine:2-oxoglutarate aminotransferase, EC 2.6.1.42, 2.6.1.6, 2.6.1.67
   4-methyl-2-oxopentanoate + L-glutamate ⇌ L-leucine zwitterion + 2-oxoglutarate  (intracellular)
   Genes: SGGBAA2069_c09540

10. L-Valine:2-oxoglutarate aminotransferase, EC 2.6.1.42, 2.6.1.6
   3-methyl-2-oxobutanoate + L-glutamate ⇌ L-valine zwitterion + 2-oxoglutarate  (intracellular)
   Genes: SGGBAA2069_c09540 or SGGBAA2069_c18300

11. L-Valine:NAD+ oxidoreductase(deaminating), EC 1.4.1.23, 1.4.1.9
   H(+) + NADH(2-) + NH4(+) + 3-methyl-2-oxobutanoate ⇌ L-valine zwitterion + H2O + NAD(+)  (intracellular)
   Genes: SGGBAA2069_c09540 or SGGBAA2069_c18300

Genes: SGGBAA2069_c08490, SGGBAA2069_c08460, SGGBAA2069_c08470, SGGBAA2069_c08480, SGGBAA2069_c12500, SGGBAA2069_c09540, SGGBAA2069_c18300